1658109.0 (lanl/friendlyNets): Glycerophospholipid metabolism
Organism: Candidatus Stoquefichus sp. SB1
5 reactions and 4 genes.
The model file names no subsystems; reactions are grouped by the subsystem or pathway that their identifiers have in BiGG, VMH, KEGG or MetaCyc, so a group may be only a fragment of its pathway.

reaction | equation | compartment | EC | gene rule | PMID
rxn00758_c0: sn-Glycero-3-phosphocholine glycerophosphohydrolase | Glycerophosphocholine + H2O -> Choline + H+ + Glycerol-3-phosphate | cytosol | 3.1.4.2, 3.1.4.46 | WP_050637963.1 or WP_050637588.1 | -
rxn00612_c0: sn-Glycerol-3-phosphate:NADP+ 2-oxidoreductase | NADP + Glycerol-3-phosphate <-> Glycerone-phosphate + NADPH + H+ | cytosol | 1.1.1.94 | WP_050636695.1 | -
rxn00611_c0: sn-Glycerol-3-phosphate:NAD+ 2-oxidoreductase | NAD + Glycerol-3-phosphate <-> NADH + H+ + Glycerone-phosphate | cytosol | 1.1.1.8, 1.1.1.94 | WP_050636695.1 | -
rxn00621_c0: CTP:sn-glycerol-3-phosphate cytidylyltransferase | CTP + Glycerol-3-phosphate -> PPi + CDPglycerol | cytosol | 2.7.7.39 | WP_050636345.1 | -
rxn01073_c0: sn-Glycero-3-phosphoethanolamine glycerophosphohydrolase | H2O + Glycerophosphoethanolamine -> Aminoethanol + H+ + Glycerol-3-phosphate | cytosol | 3.1.4.2, 3.1.4.46 | WP_050637963.1 or WP_050637588.1 | -

Genes: WP_050636695.1, WP_050637963.1, WP_050637588.1, WP_050636345.1